Nitrogen metabolism in Helicobacter pullorum MIT 98-5489
Subsystem of AGORA 1.03 Helicobacter pullorum MIT 98-5489, a genome-scale metabolic model of Helicobacter pullorum MIT 98-5489. It holds 3 reactions and 6 genes.

reaction | equation | compartment | EC | gene rule | PMID
CBMTHL2: carbamate hydro-lyase | Carbamate + 2 H+ ⇌ CO2 + Ammonium | cytosol | - | - | -
NO3rPmq: Respiratory nitrate reductase, periplasmic (Menaquinol) | Menaquinol 8 [cytosol] + Nitrate [extracellular space] → H2O [extracellular space] + Menaquinone 8 [cytosol] + Nitrite [extracellular space] | several | - | HpulM9_010100001387 and HpulM9_010100001392 and HpulM9_010100001397 and HpulM9_010100001402 | -
NO2rPmq: Ammonia-forming cytochrome c nitrite reductase, periplasmic (Menaquinol) | 2 H+ [extracellular space] + 3 Menaquinol 8 [cytosol] + Nitrite [extracellular space] → 2 H2O [extracellular space] + 3 Menaquinone 8 [cytosol] + Ammonium [extracellular space] | several | - | HpulM9_010100007076 and HpulM9_010100007081 | -